One subsystem of AGORA2 Clostridioides difficile QCD 63q42, a genome-scale metabolic model of Clostridioides difficile QCD 63q42, version 2.01: 16 reactions and 34 genes.

1. Deoxyribokinase, EC 2.7.1.15
   ATP + 2-deoxy-D-ribose => 2-deoxy-D-ribose 5-phosphate(2-) + ADP + H+  (cytosol)
   Genes: QAB_RS0203955 or WP_009895372.1
   Rhea 30874; KEGG R02750; MetaNetX MNXR97781

2. 2-Deoxy-D-ribose-5-phosphate acetaldehyde-lyase, EC 4.1.2.4
   2-deoxy-D-ribose 5-phosphate(2-) <=> Acetaldehyde + Glyceraldehyde 3-phosphate  (cytosol)
   Genes: QAB_RS0209235
   MetaNetX MNXR50871

3. 2-dehydro-3-deoxy-D-gluconate-6-phosphate, EC 4.1.2.14
   2-Dehydro-3-deoxy-D-gluconate 6-phosphate <=> Glyceraldehyde 3-phosphate + Pyruvate  (cytosol)
   Genes: 479831.4.3013_1.peg
   MetaNetX MNXR55318

4. Transaldolase, EC 2.2.1.2
   Glyceraldehyde 3-phosphate + Sedoheptulose 7-phosphate <=> D-Erythrose 4-phosphate + D-Fructose 6-phosphate  (cytosol)
   Genes: 479831.4.1369_41.peg or 479831.4.1600_41.peg or 479831.4.2354_41.peg
   KEGG R01827; MetaNetX MNXR104715

5. Sedoheptulose 1,7-bisphosphate D-glyceraldehyde-3-phosphate-lyase, EC 4.1.2.13
   Sedoheptulose 1,7-bisphosphate <=> Dihydroxyacetone phosphate + D-Erythrose 4-phosphate  (cytosol)
   Genes: QAB_RS0217920 or QAB_RS0204315
   MetaNetX MNXR2186

6. Transketolase, EC 2.2.1.1
   D-Erythrose 4-phosphate + D-xylulose 5-phosphate(2-) <=> D-Fructose 6-phosphate + Glyceraldehyde 3-phosphate  (cytosol)
   Genes: 479831.4.1592_43.peg or 479831.4.1593_44.peg or 479831.4.2838_43.peg or 479831.4.2839_44.peg
   KEGG R01830; MetaNetX MNXR104869

7. D-xylulose-5-phosphate:thiamin diphosphate glycolaldehydetransferase
   H+ + Thiamine diphosphate + D-xylulose 5-phosphate(2-) <=> alpha,beta-Dihydroxyethyl-ThDP + Glyceraldehyde 3-phosphate  (cytosol)
   Genes: dxs

8. Transketolase, EC 2.2.1.1
   alpha-D-Ribose 5-phosphate + D-xylulose 5-phosphate(2-) <=> Glyceraldehyde 3-phosphate + Sedoheptulose 7-phosphate  (cytosol)
   Genes: 479831.4.1592_43.peg or 479831.4.1593_44.peg or 479831.4.2838_43.peg or 479831.4.2839_44.peg
   MetaNetX MNXR104868

9. ATPSedoheptulose 7-phosphate 1-phosphotransferase, EC 2.7.1.11
   ATP + Sedoheptulose 7-phosphate => ADP + H+ + Sedoheptulose 1,7-bisphosphate  (cytosol)
   Genes: QAB_RS0219635 or WP_009898204.1
   MetaNetX MNXR4174

10. 2-Deoxy-D-Ribose 1-Phosphate 1, 5-Phosphomutase Ec:5.4.2.7
   2-Deoxy-D-ribose 1-phosphate <=> 2-deoxy-D-ribose 5-phosphate(2-)  (cytosol)
   Genes: (WP_003438158.1 or QAB_RS0207785) or QAB_RS0213605
   MetaNetX MNXR4396

11. Phosphopentomutase, EC 5.4.2.-, 5.4.2.2, 5.4.2.7
   alpha-D-Ribose 1-phosphate <=> alpha-D-Ribose 5-phosphate  (cytosol)
   Genes: (WP_003438158.1 or QAB_RS0207785) or (pgmB or QAB_RS0217885 or QAB_RS0213265 or WP_009898233.1) or QAB_RS0213605
   MetaNetX MNXR103115

12. Phosphoribosylpyrophosphate Synthetase, EC 2.7.6.1
   ATP + alpha-D-Ribose 5-phosphate <=> AMP + H+ + 5-Phospho-alpha-D-ribose 1-diphosphate  (cytosol)
   Genes: QAB_RS0220260 or KNZ77_RS17690
   MetaNetX MNXR103215

13. Ribokinase, EC 2.7.1.15
   ATP + D-ribose => ADP + H+ + alpha-D-Ribose 5-phosphate  (cytosol)
   Genes: WP_009895372.1 or QAB_RS0203955
   MetaNetX MNXR103431

14. D-Ribulokinase, EC 2.7.1.47
   ATP + D-ribulose => ADP + H+ + D-ribulose 5-phosphate(2-)  (cytosol)
   Genes: QAB_RS0203825 or QAB_RS0203825

15. Ribulose 5-Phosphate 3-Epimerase, EC 5.1.3.1
   D-ribulose 5-phosphate(2-) <=> D-xylulose 5-phosphate(2-)  (cytosol)
   Genes: (WP_003430699.1 or QAB_RS0217775 or QAB_RS0213950 or QAB_RS0215300 or WP_009897778.1) or (rfbC or QAB_RS0203550)
   KEGG R01529; MetaNetX MNXR104083

16. Xylulokinase, EC 2.7.1.17
   ATP + D-xylulose => ADP + H+ + D-xylulose 5-phosphate(2-)  (cytosol)
   Genes: QAB_RS0217485
   KEGG R01639; MetaNetX MNXR105255

Subsystem: Pentose phosphate pathway